Cardiolipin Biosynthesis CL(a-13:0/a-21:0/i-19:0/i-20:0) (SMP0044859, PW045763)

Organism: Homo sapiens
Category: Disease

Summary:
Cardiolipin (CL) is an important component of the inner mitochondrial membrane where it constitutes about 20% of the total lipid composition. It is essential for the optimal function of numerous enzymes that are involved in mitochondrial energy metabolism. (Wikipedia) Cardiolipin biosynthesis occurs mainly in the mitochondria, but there also exists an alternative synthesis route for CDP-diacylglycerol that takes place in the endoplasmic reticulum. This second route may supplement this pathway. All membrane-localized enzymes are coloured dark green in the image. First, dihydroxyacetone phosphate (or glycerone phosphate) from glycolysis is used by the cytosolic enzyme glycerol-3-phosphate dehydrogenase [NAD(+)] to synthesize sn-glycerol 3-phosphate. Second, the mitochondrial outer membrane enzyme glycerol-3-phosphate acyltransferase esterifies an acyl-group to the sn-1 position of sn-glycerol 3-phosphate to form 1-acyl-sn-glycerol 3-phosphate (lysophosphatidic acid or LPA). Third, the enzyme 1-acyl-sn-glycerol-3-phosphate acyltransferase converts LPA into phosphatidic acid (PA or 1,2-diacyl-sn-glycerol 3-phosphate) by esterifying an acyl-group to the sn-2 position of the glycerol backbone. PA is then transferred to the inner mitochondrial membrane to continue cardiolipin synthesis. Fourth, magnesium-dependent phosphatidate cytidylyltransferase catalyzes the conversion of PA into CDP-diacylglycerol. Fifth, CDP-diacylglycerol--glycerol-3-phosphate 3-phosphatidyltransferase synthesizes phosphatidylglycerophosphate (PGP). Sixth, phosphatidylglycerophosphatase and protein-tyrosine phosphatase dephosphorylates PGP to form phosphatidylglycerol (PG). Last, cardiolipin synthase catalyzes the synthesis of cardiolipin by transferring a phosphatidyl group from a second CDP-diacylglycerol to PG. It requires a divalent metal cation cofactor. Newly synthesized cardiolipins undergo remodeling, a process carried out by the enzyme tafazzin. A mutated tafazzin gene disrupts this post-synthetic remodeling and causes Barth syndrome (BTHS), an X-linked human disease (PMID: 16973164). BTHS patients seem to lack acyl specificity and consequently, many potential cardiolipin species can exist (PMID: 16226238).

Steps:
1. NADH + Dihydroxyacetone phosphate + Hydrogen Ion => NAD + Glycerol 3-phosphate; enzyme: Glycerol-3-phosphate dehydrogenase [NAD(+)], cytoplasmic (GPD1)
2. Anteisotridecanoyl-CoA + Glycerol 3-phosphate => Coenzyme A + LPA(a-13:0/0:0); enzyme: Glycerol-3-phosphate acyltransferase 1, mitochondrial (GPAM)
3. Anteisoheneicosanoyl-CoA + LPA(a-13:0/0:0) => Coenzyme A + PA(a-13:0/a-21:0); enzyme: 1-acyl-sn-glycerol-3-phosphate acyltransferase epsilon (AGPAT5)
4. Cytidine triphosphate + PA(a-13:0/a-21:0) => CDP-DG(a-13:0/a-21:0) + Pyrophosphate; enzyme: Phosphatidate cytidylyltransferase 2 (CDS2); EC 2.7.7.41
5. CDP-DG(a-13:0/a-21:0) + Glycerol 3-phosphate => Cytidine monophosphate + PGP(a-13:0/a-21:0); enzyme: CDP-diacylglycerol--glycerol-3-phosphate 3-phosphatidyltransferase, mitochondrial (PGS1); EC 2.7.8.5
6. PGP(a-13:0/a-21:0) + Water => PG(a-13:0/a-21:0) + Phosphate; enzyme: Phosphatidylglycerophosphatase and protein-tyrosine phosphatase 1 (PTPMT1)
7. PG(a-13:0/a-21:0) + CDP-DG(i-19:0/i-20:0) => Cytidine monophosphate + CL(a-13:0/a-21:0/i-19:0/i-20:0); enzyme: Cardiolipin synthase (CRLS1)

Linked pathways:
Glycolysis via Dihydroxyacetone phosphate

Proteins:
Phosphatidate cytidylyltransferase 2 (CDS2, O95674); Cardiolipin synthase (CRLS1, Q9UJA2); CDP-diacylglycerol--glycerol-3-phosphate 3-phosphatidyltransferase, mitochondrial (PGS1, Q32NB8); Glycerol-3-phosphate acyltransferase 1, mitochondrial (GPAM, Q9HCL2); Glycerol-3-phosphate dehydrogenase [NAD(+)], cytoplasmic (GPD1, P21695); Phosphatidylglycerophosphatase and protein-tyrosine phosphatase 1 (PTPMT1, Q8WUK0); 1-acyl-sn-glycerol-3-phosphate acyltransferase epsilon (AGPAT5, Q9NUQ2)

Metabolites:
Anteisoheneicosanoyl-CoA; Anteisotridecanoyl-CoA; CDP-DG(a-13:0/a-21:0); CDP-DG(i-19:0/i-20:0); CL(a-13:0/a-21:0/i-19:0/i-20:0); Coenzyme A; Cytidine monophosphate; Cytidine triphosphate; Dihydroxyacetone phosphate; Glycerol 3-phosphate; Hydrogen Ion; LPA(a-13:0/0:0); NAD; NADH; PA(a-13:0/a-21:0); PG(a-13:0/a-21:0); PGP(a-13:0/a-21:0); Phosphate; Pyrophosphate; Water

References:
PMID 16678169, PMID 21173190, PMID 22409430, PMID 18238778, PMID 16460752, PMID 24549054, PMID 7772607, PMID 14702039, PMID 17974005